One subsystem of Path2Models BMID000000142330, a genome-scale metabolic model of Bacillus thuringiensis MC28: 23 reactions and 48 genes.
The model assigns no subsystems; reactions are grouped by the KEGG pathway of their KEGG reaction, so a group may be only a fragment of its pathway. Arrows are two-way because the pipeline did not curate directions.

1. D-fructose-1,6-bisphosphate D-glyceraldehyde-3-phosphate-lyase (glycerone-phosphate-forming), EC 4.1.2.13
   D-fructofuranose 1,6-bisphosphate(4-) <-> D-glyceraldehyde 3-phosphate + glycerone phosphate  (intracellular)
   Genes: MC28_4571 or MC28_G013

2. ATP:glycerone phosphotransferase, EC 2.7.1.29
   H(+) + ADP + glycerone phosphate <-> ATP + glycerone  (intracellular)
   Genes: MC28_0217 or MC28_0219 or MC28_F111 or MC28_F112

3. ATP:D-fructose-6-phosphate 1-phosphotransferase, EC 2.7.1.11
   H(+) + D-fructofuranose 1,6-bisphosphate(4-) + ADP <-> ATP + beta-D-fructofuranose 6-phosphate(2-)  (intracellular)
   Genes: MC28_3877 or MC28_4227 or MC28_4569

4. D-Fructose-1,6-bisphosphate 1-phosphohydrolase, EC 3.1.3.11
   H2O + D-fructofuranose 1,6-bisphosphate(4-) <-> beta-D-fructofuranose 6-phosphate(2-) + phosphate  (intracellular)
   Genes: MC28_4227 or MC28_4569 or MC28_3877

5. 3-Phosphoserine:2-oxoglutarate aminotransferase, EC 2.6.1.52
   2-oxoglutarate + O-phospho-L-serine <-> 3-phospho-hydroxypyruvate + L-glutamate  (intracellular)
   Genes: MC28_2391

6. 3-Phospho-D-glycerate:NAD+ 2-oxidoreductase, EC 1.1.1.95
   H(+) + NADH(2-) + 3-phospho-hydroxypyruvate <-> 3-phospho-D-glycerate + NAD(+)  (intracellular)
   Genes: MC28_2390

7. 2-Phospho-D-glycerate 2,3-phosphomutase, EC 5.4.2.1, 5.4.2.4
   3-phospho-D-glycerate <-> 2-phospho-D-glycerate  (intracellular)
   Genes: MC28_0941 or MC28_1254 or MC28_1287 or MC28_1686 or MC28_2632 or MC28_2913 or MC28_4236 or MC28_4368 or MC28_F196

8. 2-phospho-D-glycerate hydro-lyase (phosphoenolpyruvate-forming), EC 4.2.1.11
   H2O + phosphoenolpyruvate <-> 2-phospho-D-glycerate  (intracellular)
   Genes: MC28_4367

9. (S)-malate:NAD+ oxidoreductase, EC 1.1.1.299, 1.1.1.37, 1.1.1.38
   H(+) + NADH(2-) + oxaloacetate <-> NAD(+) + (S)-malate  (intracellular)
   Genes: MC28_3870

10. Formate:NAD+ oxidoreductase, EC 1.2.1.2
   formate + NAD(+) <-> NADH(2-) + CO(2)  (intracellular)
   Genes: MC28_2722 or MC28_5313

11. pyruvate:ferredoxin 2-oxidoreductase (CoA-acetylating), EC 1.2.7.-, 1.2.7.1
   H(+) + CO(2) + reduced ferredoxin + acetyl-CoA(4-) <-> CoA + oxidized ferredoxin + pyruvate  (intracellular)
   Genes: MC28_1964 or MC28_1965 or MC28_1966 or MC28_1967 or MC28_3258 or MC28_3259 or MC28_3260 or MC28_3261 or MC28_3454 or MC28_5235

12. ATP:pyruvate,water phosphotransferase, EC 2.7.9.2
   H2O + pyruvate + ATP <-> 2 H(+) + AMP + phosphoenolpyruvate + phosphate  (intracellular)
   Genes: MC28_2290 or MC28_2463 or MC28_3876

13. phosphate:oxaloacetate carboxy-lyase (adding phosphate;phosphoenolpyruvate-forming), EC 4.1.1.31
   H(+) + oxaloacetate + phosphate <-> CO(2) + H2O + phosphoenolpyruvate  (intracellular)
   Genes: MC28_4054

14. formate:NADP+ oxidoreductase, EC 1.2.1.2, 1.2.1.43
   formate + NADP(+) <-> CO(2) + NADPH  (intracellular)
   Genes: MC28_2722 or MC28_5313

15. methanol:NAD+ oxidoreductase, EC 1.1.1.244
   H(+) + NADH(2-) + formaldehyde <-> methanol + NAD(+)  (intracellular)
   Genes: MC28_0374 or MC28_2206 or MC28_4063

16. Methanol:oxygen oxidereductase, EC 1.1.3.13
   hydrogen peroxide + formaldehyde <-> methanol + dioxygen  (intracellular)
   Genes: MC28_0374 or MC28_2206 or MC28_4063

17. methanol:ferricytochrome-c oxidoreductase, EC 1.1.2.7
   2 H(+) + 2 ferrocytochrome c + formaldehyde <-> methanol + 2 ferricytochrome c  (intracellular)
   Genes: MC28_0374 or MC28_2206 or MC28_4063

18. acetyl-CoA:phosphate acetyltransferase, EC 2.3.1.8
   CoA + acetyl phosphate(2-) <-> acetyl-CoA(4-) + phosphate  (intracellular)
   Genes: MC28_4620

19. Acetate:CoA ligase (AMP-forming), EC 6.2.1.1
   diphosphate(3-) + AMP + acetyl-CoA(4-) <-> CoA + acetate + ATP  (intracellular)
   Genes: MC28_1735 or MC28_3923 or MC28_3942

20. ATP:acetate phosphotransferase, EC 2.7.2.1, 2.7.2.15
   acetyl phosphate(2-) + ADP <-> acetate + ATP  (intracellular)
   Genes: MC28_3915

21. 5,10-Methylenetetrahydrofolate:glycine hydroxymethyltransferase, EC 2.1.2.1
   (6R)-5,10-methylenetetrahydrofolate + H2O + glycine <-> L-serine + (6S)-5,6,7,8-tetrahydrofolate  (intracellular)
   Genes: MC28_4553 or MC28_3519

22. 5,10-methylenetetrahydromethanopterin:glycine hydroxymethyltransferase, EC 2.1.2.-, 2.1.2.1
   H2O + glycine + 5,10-methylenetetrahydromethanopterin(3-) <-> L-serine + 5,6,7,8-tetrahydromethanopterin(3-)  (intracellular)
   Genes: MC28_4553

23. L-Serine:glyoxylate aminotransferase, EC 2.6.1.45
   L-serine + glyoxylate <-> glycine + 3-hydroxypyruvate  (intracellular)
   Genes: MC28_4553

Genes: MC28_4571, MC28_G013, MC28_4367, MC28_0941, MC28_1254, MC28_1287, MC28_1686, MC28_2632, MC28_2913, MC28_4236, MC28_4368, MC28_F196, MC28_3877, MC28_4227, MC28_4569, MC28_1735, MC28_3923, MC28_3942, MC28_3870, MC28_2390, MC28_2391, MC28_4553, MC28_3519, MC28_4620, MC28_3915, MC28_0217, MC28_0219, MC28_F111, MC28_F112, MC28_2290, MC28_2463, MC28_3876, MC28_2722, MC28_5313, MC28_0374, MC28_2206, MC28_4063, MC28_1964, MC28_1965, MC28_1966, MC28_1967, MC28_3258, MC28_3259, MC28_3260, MC28_3261, MC28_3454, MC28_5235, MC28_4054

Subsystem: Methane metabolism